# Fatty acid metabolism - Wolbachia endosymbiont of Drosophila melanogaster
KEGG pathway wol01212
Organism: Wolbachia endosymbiont of Drosophila melanogaster (Prokaryotes > Bacteria > Alphaproteobacteria > Wolbachia)
Projected from a reference pathway through KEGG orthologs, so not all of it need apply to this organism.
Class: Pathway map

## Fatty acid biosynthesis, elongation (module M00083, complete in this genome)
(1) Acetyl-[acyl-carrier protein] + Malonyl-[acyl-carrier protein] => Acetoacetyl-[acp]. Acetyl-[acyl-carrier protein] + Malonyl-[acyl-carrier protein] <=> Acetoacetyl-[acp] + CO2 + Acyl-carrier protein (R04355, EC 2.3.1.179). Catalysed by 3-oxoacyl-[acyl-carrier-protein] synthase II: fabF (WD_1194).
(2) Acetoacetyl-[acp] => (3R)-3-Hydroxybutanoyl-[acyl-carrier protein]. (3R)-3-Hydroxybutanoyl-[acyl-carrier protein] + NADP+ <=> Acetoacetyl-[acp] + NADPH + H+ (R04533, EC 1.1.1.100). Catalysed by 3-oxoacyl-[acyl-carrier protein] reductase: fabG (WD_0650).
(3) (3R)-3-Hydroxybutanoyl-[acyl-carrier protein] => But-2-enoyl-[acyl-carrier protein]. (3R)-3-Hydroxybutanoyl-[acyl-carrier protein] <=> But-2-enoyl-[acyl-carrier protein] + H2O (R04428, EC 4.2.1.59). Catalysed by 3-hydroxyacyl-[acyl-carrier-protein] dehydratase: fabZ (WD_1083).
(4) But-2-enoyl-[acyl-carrier protein] => Butyryl-[acp]. Butyryl-[acp] + NAD+ <=> But-2-enoyl-[acyl-carrier protein] + NADH + H+ (R04429, EC 1.3.1.9). Catalysed by enoyl-[acyl-carrier protein] reductase I: fabI (WD_0085); enoyl-[acyl-carrier protein] reductase II: fabK (WD_1170). Alternatively: Butyryl-[acp] + NADP+ <=> But-2-enoyl-[acyl-carrier protein] + NADPH + H+ (R04430, EC 1.3.1.10). Catalysed by enoyl-[acyl-carrier protein] reductase I: fabI.
(5) Butyryl-[acp] + Malonyl-[acyl-carrier protein] => 3-Oxohexanoyl-[acp]. Butyryl-[acp] + Malonyl-[acyl-carrier protein] <=> 3-Oxohexanoyl-[acp] + CO2 + Acyl-carrier protein (R04952, EC 2.3.1.179). Catalysed by 3-oxoacyl-[acyl-carrier-protein] synthase II: fabF.
(6) 3-Oxohexanoyl-[acp] => (3R)-3-Hydroxyhexanoyl-[acyl-carrier protein]. (3R)-3-Hydroxyhexanoyl-[acyl-carrier protein] + NADP+ <=> 3-Oxohexanoyl-[acp] + NADPH + H+ (R04953, EC 1.1.1.100). Catalysed by 3-oxoacyl-[acyl-carrier protein] reductase: fabG.
(7) (3R)-3-Hydroxyhexanoyl-[acyl-carrier protein] => trans-Hex-2-enoyl-[acp]. (3R)-3-Hydroxyhexanoyl-[acyl-carrier protein] <=> trans-Hex-2-enoyl-[acp] + H2O (R04954, EC 4.2.1.59). Catalysed by 3-hydroxyacyl-[acyl-carrier-protein] dehydratase: fabZ.
(8) trans-Hex-2-enoyl-[acp] => Hexanoyl-[acp]. Hexanoyl-[acp] + NAD+ <=> trans-Hex-2-enoyl-[acp] + NADH + H+ (R04955, EC 1.3.1.9). Catalysed by enoyl-[acyl-carrier protein] reductase I: fabI; enoyl-[acyl-carrier protein] reductase II: fabK. Alternatively: Hexanoyl-[acp] + NADP+ <=> trans-Hex-2-enoyl-[acp] + NADPH + H+ (R04956, EC 1.3.1.10). Catalysed by enoyl-[acyl-carrier protein] reductase I: fabI.
(9) Hexanoyl-[acp] + Malonyl-[acyl-carrier protein] => 3-Oxooctanoyl-[acp]. Hexanoyl-[acp] + Malonyl-[acyl-carrier protein] <=> 3-Oxooctanoyl-[acp] + CO2 + Acyl-carrier protein (R04957, EC 2.3.1.179). Catalysed by 3-oxoacyl-[acyl-carrier-protein] synthase II: fabF.
(10) 3-Oxooctanoyl-[acp] => (3R)-3-Hydroxyoctanoyl-[acyl-carrier protein]. (3R)-3-Hydroxyoctanoyl-[acyl-carrier protein] + NADP+ <=> 3-Oxooctanoyl-[acp] + NADPH + H+ (R04536, EC 1.1.1.100). Catalysed by 3-oxoacyl-[acyl-carrier protein] reductase: fabG.
(11) (3R)-3-Hydroxyoctanoyl-[acyl-carrier protein] => trans-Oct-2-enoyl-[acp]. (3R)-3-Hydroxyoctanoyl-[acyl-carrier protein] <=> trans-Oct-2-enoyl-[acp] + H2O (R04537, EC 4.2.1.59). Catalysed by 3-hydroxyacyl-[acyl-carrier-protein] dehydratase: fabZ.
(12) trans-Oct-2-enoyl-[acp] => Octanoyl-[acp]. Octanoyl-[acp] + NAD+ <=> trans-Oct-2-enoyl-[acp] + NADH + H+ (R04958, EC 1.3.1.9). Catalysed by enoyl-[acyl-carrier protein] reductase I: fabI; enoyl-[acyl-carrier protein] reductase II: fabK. Alternatively: Octanoyl-[acp] + NADP+ <=> trans-Oct-2-enoyl-[acp] + NADPH + H+ (R04959, EC 1.3.1.10). Catalysed by enoyl-[acyl-carrier protein] reductase I: fabI.
(13) Octanoyl-[acp] + Malonyl-[acyl-carrier protein] => 3-Oxodecanoyl-[acp]. Octanoyl-[acp] + Malonyl-[acyl-carrier protein] <=> 3-Oxodecanoyl-[acp] + CO2 + Acyl-carrier protein (R04960, EC 2.3.1.179). Catalysed by 3-oxoacyl-[acyl-carrier-protein] synthase II: fabF.
(14) 3-Oxodecanoyl-[acp] => (3R)-3-Hydroxydecanoyl-[acyl-carrier protein]. (3R)-3-Hydroxydecanoyl-[acyl-carrier protein] + NADP+ <=> 3-Oxodecanoyl-[acp] + NADPH (R04534, EC 1.1.1.100). Catalysed by 3-oxoacyl-[acyl-carrier protein] reductase: fabG.
(15) (3R)-3-Hydroxydecanoyl-[acyl-carrier protein] => trans-Dec-2-enoyl-[acp]. (3R)-3-Hydroxydecanoyl-[acyl-carrier protein] <=> trans-Dec-2-enoyl-[acp] + H2O (R04535, EC 4.2.1.59). Catalysed by 3-hydroxyacyl-[acyl-carrier-protein] dehydratase: fabZ.
(16) trans-Dec-2-enoyl-[acp] => Decanoyl-[acp]. Decanoyl-[acp] + NAD+ <=> trans-Dec-2-enoyl-[acp] + NADH + H+ (R04961, EC 1.3.1.9). Catalysed by enoyl-[acyl-carrier protein] reductase I: fabI; enoyl-[acyl-carrier protein] reductase II: fabK. Alternatively: Decanoyl-[acp] + NADP+ <=> trans-Dec-2-enoyl-[acp] + NADPH + H+ (R04962, EC 1.3.1.10). Catalysed by enoyl-[acyl-carrier protein] reductase I: fabI.
(17) Decanoyl-[acp] + Malonyl-[acyl-carrier protein] => 3-Oxododecanoyl-[acp]. Decanoyl-[acp] + Malonyl-[acyl-carrier protein] <=> 3-Oxododecanoyl-[acp] + CO2 + Acyl-carrier protein (R04963, EC 2.3.1.179). Catalysed by 3-oxoacyl-[acyl-carrier-protein] synthase II: fabF.
(18) 3-Oxododecanoyl-[acp] => (3R)-3-Hydroxydodecanoyl-[acyl-carrier protein]. (3R)-3-Hydroxydodecanoyl-[acyl-carrier protein] + NADP+ <=> 3-Oxododecanoyl-[acp] + NADPH + H+ (R04964, EC 1.1.1.100). Catalysed by 3-oxoacyl-[acyl-carrier protein] reductase: fabG.
(19) (3R)-3-Hydroxydodecanoyl-[acyl-carrier protein] => trans-Dodec-2-enoyl-[acp]. (3R)-3-Hydroxydodecanoyl-[acyl-carrier protein] <=> trans-Dodec-2-enoyl-[acp] + H2O (R04965, EC 4.2.1.59). Catalysed by 3-hydroxyacyl-[acyl-carrier-protein] dehydratase: fabZ.
(20) trans-Dodec-2-enoyl-[acp] => Dodecanoyl-[acyl-carrier protein]. Dodecanoyl-[acyl-carrier protein] + NAD+ <=> trans-Dodec-2-enoyl-[acp] + NADH + H+ (R04724, EC 1.3.1.9). Catalysed by enoyl-[acyl-carrier protein] reductase I: fabI; enoyl-[acyl-carrier protein] reductase II: fabK. Alternatively: Dodecanoyl-[acyl-carrier protein] + NADP+ <=> trans-Dodec-2-enoyl-[acp] + NADPH + H+ (R04725, EC 1.3.1.10). Catalysed by enoyl-[acyl-carrier protein] reductase I: fabI.
(21) Dodecanoyl-[acyl-carrier protein] + Malonyl-[acyl-carrier protein] => 3-Oxotetradecanoyl-[acp]. Dodecanoyl-[acyl-carrier protein] + Malonyl-[acyl-carrier protein] <=> 3-Oxotetradecanoyl-[acp] + CO2 + Acyl-carrier protein (R04726, EC 2.3.1.179). Catalysed by 3-oxoacyl-[acyl-carrier-protein] synthase II: fabF.
(22) 3-Oxotetradecanoyl-[acp] => (3R)-3-Hydroxytetradecanoyl-[acyl-carrier protein]. (3R)-3-Hydroxytetradecanoyl-[acyl-carrier protein] + NADP+ <=> 3-Oxotetradecanoyl-[acp] + NADPH + H+ (R04566, EC 1.1.1.100). Catalysed by 3-oxoacyl-[acyl-carrier protein] reductase: fabG.
(23) (3R)-3-Hydroxytetradecanoyl-[acyl-carrier protein] => trans-Tetradec-2-enoyl-[acp]. (3R)-3-Hydroxytetradecanoyl-[acyl-carrier protein] <=> trans-Tetradec-2-enoyl-[acp] + H2O (R04568, EC 4.2.1.59). Catalysed by 3-hydroxyacyl-[acyl-carrier-protein] dehydratase: fabZ.
(24) trans-Tetradec-2-enoyl-[acp] => Tetradecanoyl-[acp]. Tetradecanoyl-[acp] + NAD+ <=> trans-Tetradec-2-enoyl-[acp] + NADH + H+ (R04966, EC 1.3.1.9). Catalysed by enoyl-[acyl-carrier protein] reductase I: fabI; enoyl-[acyl-carrier protein] reductase II: fabK. Alternatively: Tetradecanoyl-[acp] + NADP+ <=> trans-Tetradec-2-enoyl-[acp] + NADPH + H+ (R04967, EC 1.3.1.10). Catalysed by enoyl-[acyl-carrier protein] reductase I: fabI.
(25) Tetradecanoyl-[acp] + Malonyl-[acyl-carrier protein] => 3-Oxohexadecanoyl-[acp]. Tetradecanoyl-[acp] + Malonyl-[acyl-carrier protein] <=> 3-Oxohexadecanoyl-[acp] + CO2 + Acyl-carrier protein (R04968, EC 2.3.1.179). Catalysed by 3-oxoacyl-[acyl-carrier-protein] synthase II: fabF.
(26) 3-Oxohexadecanoyl-[acp] => (3R)-3-Hydroxypalmitoyl-[acyl-carrier protein]. (3R)-3-Hydroxypalmitoyl-[acyl-carrier protein] + NADP+ <=> 3-Oxohexadecanoyl-[acp] + NADPH + H+ (R04543, EC 1.1.1.100). Catalysed by 3-oxoacyl-[acyl-carrier protein] reductase: fabG.
(27) (3R)-3-Hydroxypalmitoyl-[acyl-carrier protein] => trans-Hexadec-2-enoyl-[acp]. (3R)-3-Hydroxypalmitoyl-[acyl-carrier protein] <=> trans-Hexadec-2-enoyl-[acp] + H2O (R04544, EC 4.2.1.59). Catalysed by 3-hydroxyacyl-[acyl-carrier-protein] dehydratase: fabZ.
(28) trans-Hexadec-2-enoyl-[acp] => Hexadecanoyl-[acp]. Hexadecanoyl-[acp] + NAD+ <=> trans-Hexadec-2-enoyl-[acp] + NADH + H+ (R04969, EC 1.3.1.9). Catalysed by enoyl-[acyl-carrier protein] reductase I: fabI; enoyl-[acyl-carrier protein] reductase II: fabK. Alternatively: Hexadecanoyl-[acp] + NADP+ <=> trans-Hexadec-2-enoyl-[acp] + NADPH + H+ (R04970, EC 1.3.1.10). Catalysed by enoyl-[acyl-carrier protein] reductase I: fabI.

## Fatty acid biosynthesis, initiation (module M00082, partly present)
(1) Acetyl-CoA => Malonyl-CoA. Reaction R00742. No gene is listed for this step.
(2) Malonyl-CoA => Malonyl-[acyl-carrier protein]. Malonyl-CoA + Acyl-carrier protein <=> CoA + Malonyl-[acyl-carrier protein] (R01626, EC 2.3.1.39). Catalysed by [acyl-carrier-protein] S-malonyltransferase: fabD (WD_0869).
(3) From the substrate of step 1: Acetyl-CoA => Acetyl-[acyl-carrier protein]. Reaction R01624. No gene is listed for this step.
(4) Acetyl-[acyl-carrier protein] + Malonyl-[acyl-carrier protein] => Acetoacetyl-[acp]. Reaction R04355 (fabF), as in step 1 of module M00083.
  Alternative to steps 3-4: Acetyl-CoA + Malonyl-[acyl-carrier protein] => Acetoacetyl-[acp]. Acetyl-CoA + Malonyl-[acyl-carrier protein] <=> Acetoacetyl-[acp] + CoA + CO2 (R10707, EC 2.3.1.180). Catalysed by 3-oxoacyl-[acyl-carrier-protein] synthase III: fabH (WD_0985).

## Further reactions
  Hexadecanoyl-[acp] => 3-Oxostearoyl-[acp]. Hexadecanoyl-[acp] + Malonyl-[acyl-carrier protein] <=> 3-Oxostearoyl-[acp] + Acyl-carrier protein + CO2 (R07762, EC 2.3.1.179). Catalysed by 3-oxoacyl-[acyl-carrier-protein] synthase II: fabF.
  3-Oxostearoyl-[acp] => (3R)-3-Hydroxyoctadecanoyl-[acyl-carrier protein]. 3-Oxostearoyl-[acp] + NADPH + H+ <=> (3R)-3-Hydroxyoctadecanoyl-[acyl-carrier protein] + NADP+ (R07763, EC 1.1.1.100). Catalysed by 3-oxoacyl-[acyl-carrier protein] reductase: fabG.
  (3R)-3-Hydroxyoctadecanoyl-[acyl-carrier protein] => (2E)-Octadecenoyl-[acp]. (3R)-3-Hydroxyoctadecanoyl-[acyl-carrier protein] <=> (2E)-Octadecenoyl-[acp] + H2O (R07764, EC 2.3.1.-, 4.2.1.-). Catalysed by 3-hydroxyacyl-[acyl-carrier-protein] dehydratase: fabZ.
  (2E)-Octadecenoyl-[acp] => Octadecanoyl-[acyl-carrier protein]. (2E)-Octadecenoyl-[acp] + NADH + H+ <=> Octadecanoyl-[acyl-carrier protein] + NAD+ (R07765, EC 1.3.1.9). Catalysed by enoyl-[acyl-carrier protein] reductase I: fabI; enoyl-[acyl-carrier protein] reductase II: fabK.

## Modules complete in this genome
  Fatty acid biosynthesis, elongation (M00083)
